Gut microbiome atlas model msp_1404: Valine, leucine and isoleucine degradation
Organism: Prevotella bivia (metagenomic species pangenome msp_1404)
9 reactions.
The model file names no subsystems; reactions are grouped by the subsystem or pathway that their identifiers have in BiGG, VMH, KEGG or MetaCyc, so a group may be only a fragment of its pathway.

reaction | equation | compartment | EC | gene rule | PMID
rxn01355: Propanoyl-CoA:carbon-dioxide ligase (ADP-forming) | ATP + Propionyl-CoA + H2CO3 → ADP + Phosphate + H+ + D-methylmalonyl-CoA | cytosol | 6.4.1.3 | - | -
rxn02866: 3-Methylbutanoyl-CoA:(acceptor) 2,3-oxidoreductase | FADH2 + Dimethylacryloyl-CoA → FAD + Isovaleryl-CoA | cytosol | 1.3.99.3, 1.3.99.10 | - | -
rxn02889: 3-Methylcrotonoyl-CoA:carbon-dioxide ligase (ADP-forming) | ATP + H2CO3 + Dimethylacryloyl-CoA ⇌ ADP + Phosphate + H+ + 3-Methylglutaconyl-CoA | cytosol | 6.4.1.4 | - | -
rxn07430 | TPP + H+ + 3-Methyl-2-oxobutanoate → CO2 + 2-Methyl-1-hydroxypropyl-TPP | cytosol | 1.2.4.4 | - | -
rxn07431 | Lipoamide + 2-Methyl-1-hydroxypropyl-TPP → TPP + S-(2-Methylpropionyl)-dihydrolipoamide | cytosol | 1.2.4.4 | - | -
rxn07432 | TPP + H+ + 4MOP → CO2 + 3-Methyl-1-hydroxybutyl-TPP | cytosol | 1.2.4.4 | - | -
rxn07433 | Lipoamide + 3-Methyl-1-hydroxybutyl-TPP → TPP + S-(3-Methylbutanoyl)-dihydrolipoamide-E | cytosol | 1.2.4.4 | - | -
rxn07434 | TPP + H+ + 3MOP → CO2 + 2-Methyl-1-hydroxybutyl-TPP | cytosol | 1.2.4.4 | - | -
rxn07435 | Lipoamide + 2-Methyl-1-hydroxybutyl-TPP → TPP + S-(2-Methylbutanoyl)-dihydrolipoamide-E | cytosol | 1.2.4.4 | - | -